Gut microbiome atlas model msp_1009: Citrate cycle (TCA cycle)
Organism: Senegalimassilia anaerobia (metagenomic species pangenome msp_1009)
7 reactions.
The model file names no subsystems; reactions are grouped by the subsystem or pathway that their identifiers have in BiGG, VMH, KEGG or MetaCyc, so a group may be only a fragment of its pathway.

reaction | equation | compartment | EC | gene rule | PMID
rxn00250: Pyruvate:carbon-dioxide ligase (ADP-forming) | ATP + Pyruvate + H2CO3 <-> ADP + Phosphate + Oxaloacetate + H+ | cytosol | 6.4.1.1 | - | -
rxn00256: Citrate oxaloacetate-lyase ((pro-3S)-CH2COO- -> acetyl-CoA) | H2O + Acetyl-CoA + Oxaloacetate -> CoA + H+ + Citrate | cytosol | 2.3.3.1, 2.3.3.3, 4.1.3.7 | - | -
rxn00974: citrate hydro-lyase | Citrate <-> H2O + cis-Aconitate | cytosol | 4.2.1.3, 4.2.1.4 | - | -
rxn01388: isocitrate hydro-lyase | Isocitrate <-> H2O + cis-Aconitate | cytosol | 4.2.1.3 | - | -
rxn00505: Isocitrate:NAD+ oxidoreductase (decarboxylating) | NAD + Isocitrate -> NADH + CO2 + 2-Oxoglutarate | cytosol | 1.1.1.41, 1.1.1.286 | - | -
rxn14048: 2-oxoglutarate:ferredoxin oxidoreductase (decarboxylating) | CoA + 2-Oxoglutarate + 2 Oxidizedferredoxin -> CO2 + 2 H+ + Succinyl-CoA + 2 Reducedferredoxin | cytosol | 1.2.7.3 | - | -
rxn06109: Succinate:ubiquinone oxidoreductase | Succinate + Q <-> Fumarate + QH2 | cytosol | 1.3.5.1 | - | -